# Cardiolipin Biosynthesis CL(18:1(11Z)/16:1(9Z)/18:1(11Z)/22:6(4Z,7Z,10Z,13Z,16Z,19Z)) (SMP0093935, PW094956)

Organism: Rattus norvegicus
Category: Metabolic

## Summary
Cardiolipin (CL) is an important component of the inner mitochondrial membrane where it constitutes about 20% of the total lipid composition. It is essential for the optimal function of numerous enzymes that are involved in mitochondrial energy metabolism (Wikipedia). Cardiolipin biosynthesis occurs mainly in the mitochondria, but there also exists an alternative synthesis route for CDP-diacylglycerol that takes place in the endoplasmic reticulum. This second route may supplement this pathway. All membrane-localized enzymes are coloured dark green in the image. First, dihydroxyacetone phosphate (or glycerone phosphate) from glycolysis is used by the cytosolic enzyme glycerol-3-phosphate dehydrogenase [NAD(+)] to synthesize sn-glycerol 3-phosphate. Second, the mitochondrial outer membrane enzyme glycerol-3-phosphate acyltransferase esterifies an acyl-group to the sn-1 position of sn-glycerol 3-phosphate to form 1-acyl-sn-glycerol 3-phosphate (lysophosphatidic acid or LPA). Third, the enzyme 1-acyl-sn-glycerol-3-phosphate acyltransferase converts LPA into phosphatidic acid (PA or 1,2-diacyl-sn-glycerol 3-phosphate) by esterifying an acyl-group to the sn-2 position of the glycerol backbone. PA is then transferred to the inner mitochondrial membrane to continue cardiolipin synthesis. Fourth, magnesium-dependent phosphatidate cytidylyltransferase catalyzes the conversion of PA into CDP-diacylglycerol. Fifth, CDP-diacylglycerol--glycerol-3-phosphate 3-phosphatidyltransferase synthesizes phosphatidylglycerophosphate (PGP). Sixth, phosphatidylglycerophosphatase and protein-tyrosine phosphatase dephosphorylates PGP to form phosphatidylglycerol (PG). Last, cardiolipin synthase catalyzes the synthesis of cardiolipin by transferring a phosphatidyl group from a second CDP-diacylglycerol to PG. It requires a divalent metal cation cofactor.

## Proteins
Phosphatidate cytidylyltransferase (Cds2, G3V8W2); Phosphatidylglycerophosphatase and protein-tyrosine phosphatase 1 (Ptpmt1, G3V7B6); CDP-diacylglycerol--glycerol-3-phosphate 3-phosphatidyltransferase (Pgs1, D4A5W8); Cardiolipin synthase (CMP-forming) (Crls1, Q5U2V5); Glycerol-3-phosphate dehydrogenase [NAD(+)] (Gpd1l, D3ZAP9); Glycerol-3-phosphate acyltransferase 2, mitochondrial (Gpat2, D3ZI76); 1-acylglycerol-3-phosphate O-acyltransferase 1

## Metabolites
CDP-DG(18:1(11Z)/16:1(9Z)); CDP-DG(18:1(11Z)/22:6(4Z,7Z,10Z,13Z,16Z,19Z)); CL(18:1(11Z)/16:1(9Z)/18:1(11Z)/22:6(4Z,7Z,10Z,13Z,16Z,19Z)); Coenzyme A; Cytidine monophosphate; Cytidine triphosphate; Dihydroxyacetone phosphate; Glycerol 3-phosphate; Hydrogen Ion; LPA(18:1(11Z)/0:0); NAD; NADH; PA(18:1(11Z)/16:1(9Z)); PG(18:1(11Z)/16:1(9Z)); PGP(18:1(11Z)/16:1(9Z)); Palmitoleyl-CoA; Phosphate; Pyrophosphate; Water; cis-Vaccenoyl-CoA

## Steps
1. NADH + Dihydroxyacetone phosphate + Hydrogen Ion => NAD + Glycerol 3-phosphate; catalysed by Glycerol-3-phosphate dehydrogenase [NAD(+)], cytoplasmic (Gpd1l)
2. Glycerol 3-phosphate + cis-Vaccenoyl-CoA => Coenzyme A + LPA(18:1(11Z)/0:0); catalysed by Glycerol-3-phosphate acyltransferase 2, mitochondrial (Gpat2)
3. Palmitoleyl-CoA + LPA(18:1(11Z)/0:0) => Coenzyme A + PA(18:1(11Z)/16:1(9Z)); catalysed by 1-acylglycerol-3-phosphate O-acyltransferase 1
4. Transport: PA(18:1(11Z)/16:1(9Z)) [Mitochondrial Outer Membrane] => PA(18:1(11Z)/16:1(9Z)) [Mitochondrial Inner Membrane]
5. Cytidine triphosphate + PA(18:1(11Z)/16:1(9Z)) => CDP-DG(18:1(11Z)/16:1(9Z)) + Pyrophosphate; catalysed by Phosphatidate cytidylyltransferase (Cds2); EC 2.7.7.41
6. CDP-DG(18:1(11Z)/16:1(9Z)) + Glycerol 3-phosphate => Cytidine monophosphate + PGP(18:1(11Z)/16:1(9Z)); catalysed by CDP-diacylglycerol--glycerol-3-phosphate 3-phosphatidyltransferase (Pgs1); EC 2.7.8.5
7. Water + PGP(18:1(11Z)/16:1(9Z)) => PG(18:1(11Z)/16:1(9Z)) + Phosphate; catalysed by Phosphatidylglycerophosphatase and protein-tyrosine phosphatase 1 (Ptpmt1)
8. PG(18:1(11Z)/16:1(9Z)) + CDP-DG(18:1(11Z)/22:6(4Z,7Z,10Z,13Z,16Z,19Z)) => Cytidine monophosphate + CL(18:1(11Z)/16:1(9Z)/18:1(11Z)/22:6(4Z,7Z,10Z,13Z,16Z,19Z)); catalysed by Cardiolipin synthase (CMP-forming) (Crls1)

## Linked pathways
Glycolysis via Dihydroxyacetone phosphate